Cardiolipin Biosynthesis CL(16:0/23:0/i-24:0/i-24:0) (SMP0208303)

Organism: Homo sapiens
Category: Metabolite Pathway / Metabolic

Description:
Cardiolipin (CL) is an important component of the inner mitochondrial membrane where it constitutes about 20% of the total lipid composition. It is essential for the optimal function of numerous enzymes that are involved in mitochondrial energy metabolism (Wikipedia). Cardiolipin biosynthesis occurs mainly in the mitochondria, but there also exists an alternative synthesis route for CDP-diacylglycerol that takes place in the endoplasmic reticulum. This second route may supplement this pathway. All membrane-localized enzymes are coloured dark green in the image. First, dihydroxyacetone phosphate (or glycerone phosphate) from glycolysis is used by the cytosolic enzyme glycerol-3-phosphate dehydrogenase [NAD(+)] to synthesize sn-glycerol 3-phosphate. Second, the mitochondrial outer membrane enzyme glycerol-3-phosphate acyltransferase esterifies an acyl-group to the sn-1 position of sn-glycerol 3-phosphate to form 1-acyl-sn-glycerol 3-phosphate (lysophosphatidic acid or LPA). Third, the enzyme 1-acyl-sn-glycerol-3-phosphate acyltransferase converts LPA into phosphatidic acid (PA or 1,2-diacyl-sn-glycerol 3-phosphate) by esterifying an acyl-group to the sn-2 position of the glycerol backbone. PA is then transferred to the inner mitochondrial membrane to continue cardiolipin synthesis. Fourth, magnesium-dependent phosphatidate cytidylyltransferase catalyzes the conversion of PA into CDP-diacylglycerol. Fifth, CDP-diacylglycerol--glycerol-3-phosphate 3-phosphatidyltransferase synthesizes phosphatidylglycerophosphate (PGP). Sixth, phosphatidylglycerophosphatase and protein-tyrosine phosphatase dephosphorylates PGP to form phosphatidylglycerol (PG). Last, cardiolipin synthase catalyzes the synthesis of cardiolipin by transferring a phosphatidyl group from a second CDP-diacylglycerol to PG. It requires a divalent metal cation cofactor.

Proteins:
Glycerol-3-phosphate dehydrogenase [NAD(+)], cytoplasmic (GPD1, P21695); 1-Acyl-sn-glycerol-3-phosphate acyltransferase epsilon (AGPAT5, Q9NUQ2); Phosphatidate cytidylyltransferase 2 (CDS2, O95674); CDP-diacylglycerol--glycerol-3-phosphate 3-phosphatidyltransferase, mitochondrial (PGS1, Q32NB8); Phosphatidylglycerophosphatase and protein-tyrosine phosphatase 1 (PTPMT1, Q8WUK0); Cardiolipin synthase (CRLS1, Q9UJA2); Glycerol-3-phosphate acyltransferase

Genes in the diagram:
GPAM

Metabolites:
CDP-DG(i-24:0/i-24:0); Coenzyme A; Cytidine monophosphate; Cytidine triphosphate; Dihydroxyacetone phosphate; Glycerol 3-phosphate; Hydrogen Ion; LysoPA(16:0/0:0); NAD; NADH; PG(16:0/16:0); Phosphate; Pyrophosphate; Water

Reactions among these elements:
1. Dihydroxyacetone phosphate + NADH => Glycerol 3-phosphate + NAD; catalysed by Glycerol-3-phosphate dehydrogenase [NAD(+)], cytoplasmic (GPD1)

References:
PMID 16678169, PMID 21173190, PMID 22409430, PMID 16460752, PMID 24549054, PMID 7772607, PMID 14702039, PMID 17974005